One subsystem of AGORA2 Streptococcus mutans NVAB, a genome-scale metabolic model of Streptococcus mutans NVAB, version 2.01: 14 reactions and 23 genes.

- beta-D-fructofuranose 2,6-bisphosphate(4-) + H2O -> D-Fructose 6-phosphate + phosphate in the cytosol. Fructose-2, 6-Bisphosphate 2-Phosphatase (EC 3.1.3.46), encoded by SMU53_RS01025.
- D-Mannitol 1-phosphate + NAD+ <-> D-Fructose 6-phosphate + H+ + NADH in the cytosol. mannitol-1-phosphate 5-dehydrogenase (EC 1.1.1.17), encoded by (SMU53_RS04805 or I6L88_RS03570) or (I6L88_RS03570 or SMU53_RS04805).
- D-Mannose 6-phosphate <-> D-Fructose 6-phosphate in the cytosol. Mannose-6-Phosphate Isomerase (EC 5.3.1.8), encoded by SMU53_RS00225 or manA.
- NAD+ + D-Sorbitol 6-phosphate <-> D-Fructose 6-phosphate + H+ + NADH in the cytosol. sorbitol-6-phosphate dehydrogenase (EC 1.1.1.140), encoded by (SMU53_RS06040 or I6L88_RS07475) or (I6L88_RS07475 or SMU53_RS06040).
- ATP + L-fucose -> ADP + L-Fucose 1-phosphate + H+ in the cytosol. Fucokinase (EC 2.7.1.52), encoded by pfkB or SMU53_RS02585 or pfkB or SMU53_RS07860.
- ATP + D-Mannose -> ADP + H+ + D-Mannose 6-phosphate in the cytosol. Hexokinase (D-Mannose:ATP) (EC 2.7.1.1, 2.7.1.7), no gene assigned.
- H2O + mannotriose (beta-1,4) <-> D-Galactose + Melibiose in the cytosol. Alpha-galactosidase (EC 3.2.1.22), encoded by SMU53_RS01285 or I6L88_RS04870.
- NAD+ + D-glucitol -> D-Fructose + H+ + NADH in the cytosol. D-Sorbitol Dehydrogenase (D-Fructose Producing) (EC 1.1.1.14, 1.1.1.15), no gene assigned.
- ATP + D-Fructose -> ADP + D-Fructose 6-phosphate + H+ in the cytosol. Hexokinase (D-Fructose:ATP) (EC 2.7.1.1, 2.7.1.4), encoded by SMU53_RS00230 or scrK.
- ATP + D-Fructose -> ADP + D-Fructose 1-phosphate + H+ in the cytosol. Ketohexokinase (EC 2.7.1.3), encoded by SMU53_RS04565.
- D-Fructose 1-phosphate <-> Dihydroxyacetone phosphate + D-Glyceraldehyde in the cytosol. D-Fructose 1-Phosphate D-Glyceraldehyde-3-Phosphate-Lyase (EC 4.1.2.13), encoded by SMU53_RS01785 or SMU53_RS08370.
- ATP + D-Glyceraldehyde -> ADP + Glyceraldehyde 3-phosphate + H+ in the cytosol. Triokinase (EC 2.7.1.28), encoded by I6L88_RS03255 or SMU53_RS07530.
- D-glucose <-> D-Fructose in the cytosol. xylose isomerase (EC 5.3.1.5), encoded by SMU53_RS06035 or I6L88_RS07480.
- H2O + NAD+ + Salicylaldehyde <-> 2 H+ + NADH + Salicylic acid, o-Hydroxybenzoic acid in the cytosol. salicylaldehyde:NAD+ oxidoreductase, encoded by I6L88_RS04405 or SMU53_RS06410.

Subsystem: Fructose and mannose metabolism